One subsystem of Bacteroides ovatus SD CC 2a (cgj-tang/MAMBO_MCMC_run), a genome-scale metabolic model of Bacteroides xylanisolvens SD CC 2a: 3 reactions and 12 genes.
The model file names no subsystems; reactions are grouped by the subsystem or pathway that their identifiers have in BiGG, VMH, KEGG or MetaCyc, so a group may be only a fragment of its pathway.

1. ATP synthase (four protons for one ATP), EC 3.6.3.14
   ADP [cytosol] + 4 H+ [extracellular] + phosphate [cytosol] => ATP [cytosol] + H2O [cytosol] + 3 H+ [cytosol]
   Genes: 0000000.0.peg.2935 and 0000000.0.peg.2936 and 0000000.0.peg.2937 and 0000000.0.peg.2938 and 0000000.0.peg.2939 and 0000000.0.peg.2940 and 0000000.0.peg.2942 and 0000000.0.peg.2943

2. hydrogen:ferredoxin oxidoreductase, EC 1.12.7.2
   Reduced ferredoxin => Oxidized ferredoxin + Hydrogen  (cytosol)

3. Ammonia-forming cytochrome c nitrite reductase, periplasmic (Menaquinol), EC 1.7.2.2
   2 H+ [extracellular] + 3 Menaquinol 8 [cytosol] + Nitrite [extracellular] => 2 H2O [extracellular] + 3 Menaquinone 8 [cytosol] + Ammonium [extracellular]
   Genes: CW1_2451 and CW1_2450 and CW1_2516 and CW1_2517

Genes: 0000000.0.peg.2935, 0000000.0.peg.2936, 0000000.0.peg.2937, 0000000.0.peg.2938, 0000000.0.peg.2939, 0000000.0.peg.2940, 0000000.0.peg.2942, 0000000.0.peg.2943, CW1_2451, CW1_2450, CW1_2516, CW1_2517

Subsystem: Respiration